# Cardiolipin Biosynthesis CL(18:2(9Z,12Z)/20:3(11Z,14Z,17Z)/14:0/22:5(4Z,7Z,10Z,13Z,16Z)) (SMP0658105)

Organism: Rattus norvegicus
Category: Metabolite Pathway / Metabolic

## Summary
Cardiolipin (CL) is an important component of the inner mitochondrial membrane where it constitutes about 20% of the total lipid composition. It is essential for the optimal function of numerous enzymes that are involved in mitochondrial energy metabolism (Wikipedia). Cardiolipin biosynthesis occurs mainly in the mitochondria, but there also exists an alternative synthesis route for CDP-diacylglycerol that takes place in the endoplasmic reticulum. This second route may supplement this pathway. All membrane-localized enzymes are coloured dark green in the image. First, dihydroxyacetone phosphate (or glycerone phosphate) from glycolysis is used by the cytosolic enzyme glycerol-3-phosphate dehydrogenase [NAD(+)] to synthesize sn-glycerol 3-phosphate. Second, the mitochondrial outer membrane enzyme glycerol-3-phosphate acyltransferase esterifies an acyl-group to the sn-1 position of sn-glycerol 3-phosphate to form 1-acyl-sn-glycerol 3-phosphate (lysophosphatidic acid or LPA). Third, the enzyme 1-acyl-sn-glycerol-3-phosphate acyltransferase converts LPA into phosphatidic acid (PA or 1,2-diacyl-sn-glycerol 3-phosphate) by esterifying an acyl-group to the sn-2 position of the glycerol backbone. PA is then transferred to the inner mitochondrial membrane to continue cardiolipin synthesis. Fourth, magnesium-dependent phosphatidate cytidylyltransferase catalyzes the conversion of PA into CDP-diacylglycerol. Fifth, CDP-diacylglycerol--glycerol-3-phosphate 3-phosphatidyltransferase synthesizes phosphatidylglycerophosphate (PGP). Sixth, phosphatidylglycerophosphatase and protein-tyrosine phosphatase dephosphorylates PGP to form phosphatidylglycerol (PG). Last, cardiolipin synthase catalyzes the synthesis of cardiolipin by transferring a phosphatidyl group from a second CDP-diacylglycerol to PG. It requires a divalent metal cation cofactor.

## References
PMID 15057822, PMID 22673903, PMID 15489334, PMID 15632090